GCA_013304445.1 (dienerlab/2026_strain_course): L-citrulline degradation
Organism: an organism or community that the file does not name
3 reactions and 2 genes.

reaction | equation | compartment | EC | gene rule | PMID
rxn01016_c0: ATP:carbamate phosphotransferase | ATP + Carbamate <-> ADP + Carbamoylphosphate | cytosol | 2.7.2.2 | JAAITA010000002_1_178 | -
rxn01019_c0: Carbamoyl-phosphate:L-ornithine carbamoyltransferase | Carbamoylphosphate + Ornithine -> Phosphate + H+ + Citrulline | cytosol | 2.1.3.3 | JAAITA010000009_1_67 | -
rxn05064_c0: carbamate hydro-lyase | 2 H+ + Carbamate <-> CO2 + NH3 | cytosol | 3.5.1.110, 4.2.1.104 | - | -

Genes: JAAITA010000002_1_178, JAAITA010000009_1_67